Leucine degradation in Mus musculus
Subsystem of mitoMAP (james-os/Metabolic-pipeline), a genome-scale metabolic model of Mus musculus. It holds 5 reactions and 18 genes.

reaction | equation | compartment | EC | gene rule | PMID
LEUTAm: LEUTAm L-Leucine + 2-Oxoglutarate --> 4-Methyl-2-oxopentanoate + L-Glutamate | 2-Oxoglutarate + L-Leucine <-> 4-Methyl-2-oxopentanoate + L-Glutamate | mitochondrion | 2.6.1.42, 2.6.1.6, 2.6.1.67 | Bcat2 or ENSG00000105552 | -
OIVD1m: OIVD1m 4-Methyl-2-oxopentanoate + NAD+ + CoA -> NADH + CO2 + 3-Methylbutanoyl-CoA | 4-Methyl-2-oxopentanoate + CoA + NAD -> CO2 + 3-Methylbutanoyl-CoA + NADH | mitochondrion | 1.2.1, 1.2.1.25 | (Bckdha and Bckdhb and Dbt and Dld) or (ENSG00000248098 and ENSG00000083123 and ENSG00000137992 and ENSG00000091140) | -
r0655: r0655 3-Methylbutanoyl-CoA + Q --> 3-Methylcrotonyl-CoA + QH2 | 3-Methylbutanoyl-CoA + Ubiquinone -> 3-Methylcrotonyl-CoA + Ubiquinol | mitochondrion | - | Ivd or ENSG00000128928 | -
MCCCrm: MCCCrm ATP + 3-Methylcrotonyl-CoA + HCO3 ---> ADP + Orthophosphate + 3-Methylglutaconyl-CoA | 3-Methylcrotonyl-CoA + ATP + HCO3- -> 3-Methylglutaconyl-CoA + ADP + H + Orthophosphate | mitochondrion | 6.4.1.4 | (Mccc1 and Mccc2) or (ENSG00000078070 and ENSG00000131844) | -
MGCHrm: MGCHrm 3-Methylglutaconyl-CoA + H2O --> (S)-3-Hydroxy-3-methylglutaryl-CoA | 3-Methylglutaconyl-CoA + H2O <-> (S)-3-Hydroxy-3-methylglutaryl-CoA | mitochondrion | 4.2.1.18 | Auh or ENSG00000148090 | -